AGORA2 Actinobacillus pleuropneumoniae S8: Purine catabolism
Organism: Actinobacillus pleuropneumoniae S8
9 reactions and 9 genes.

1. 5aizc decarboxylase, EC 4.1.1.21
   5-amino-1-(5-phospho-D-ribosyl)imidazole-4-carboxylate + proton → 5-amino-1-(5-phospho-D-ribosyl)imidazole + Carbon dioxide  (cytosol)
   Genes: (B838_RS0107120 and B838_RS0107130) or B838_RS0107130 or B838_RS0107120
   MetaNetX MNXR81638

2. 5-Nucleotidase (IMP), EC 3.1.3.5, 3.1.3.99
   Water + IMP → Inosine + hydrogenphosphate  (cytosol)
   Genes: B838_RS0100775 or B838_RS0110425
   Rhea 27721; KEGG R01126; MetaNetX MNXR102030

3. Purine-Nucleoside Phosphorylase (Inosine), EC 2.4.2.1, 2.4.2.15
   Inosine + hydrogenphosphate ⇌ Hypoxanthine + alpha-D-Ribose 1-phosphate  (cytosol)
   Genes: B838_RS0106025 or deoD [WP_005597795.1]
   Rhea 27649; KEGG R01863; MetaNetX MNXR103347

4. Purine-Nucleoside Phosphorylase (Deoxyinosine), EC 2.4.2.1, 2.4.2.4
   Deoxyinosine + hydrogenphosphate ⇌ 2-Deoxy-D-ribose 1-phosphate + Hypoxanthine  (cytosol)
   Genes: B838_RS0106025 or deoD [WP_005597795.1]
   Rhea 27753; KEGG R02748; MetaNetX MNXR103348

5. Purine-Nucleoside Phosphorylase (Deoxyadenosine), EC 2.4.2.1
   2-deoxyadenosine + hydrogenphosphate ⇌ 2-Deoxy-D-ribose 1-phosphate + Adenine  (cytosol)
   Genes: B838_RS0106025 or deoD [WP_005597795.1]
   Rhea 27745; KEGG R02557; MetaNetX MNXR103344

6. Purine-Nucleoside Phosphorylase (Deoxyguanosine), EC 2.4.2.1, 2.4.2.4
   Deoxyguanosine + hydrogenphosphate ⇌ 2-Deoxy-D-ribose 1-phosphate + Guanine  (cytosol)
   Genes: B838_RS0106025 or deoD [WP_005597795.1]
   Rhea 27741; KEGG R01969; MetaNetX MNXR103346

7. Purine-Nucleoside Phosphorylase (Guanosine), EC 2.4.2.1, 2.4.2.15
   Guanosine + hydrogenphosphate ⇌ Guanine + alpha-D-Ribose 1-phosphate  (cytosol)
   Genes: B838_RS0106025 or deoD [WP_005597795.1]
   Rhea 13236; KEGG R02147; MetaNetX MNXR103345

8. Purine nucleoside:orthophosphate ribosyltransferase
   Nebularine + hydrogenphosphate ⇌ Purine + alpha-D-Ribose 1-phosphate  (cytosol)
   Genes: deoD [WP_005597795.1]

9. xanthine phosphoribosyltransferase, EC 2.4.2.22, 2.4.2.8
   5-Phospho-alpha-D-ribose 1-diphosphate + Xanthine → Diphosphate + Xanthosine 5-phosphate  (cytosol)
   Genes: B838_RS0101360 or B838_RS0105110 or gpt [WP_005596130.1]
   KEGG R02142; MetaNetX MNXR105243

Genes: B838_RS0107120, B838_RS0107130, B838_RS0100775, B838_RS0110425, deoD, B838_RS0106025, B838_RS0101360, B838_RS0105110, gpt